One subsystem of Sphingobium_AP49_pacbio.gbk_genome_proteins_newids (pranjan77/syncom_tests), a genome-scale metabolic model of an organism or community that the file does not name: 5 reactions and 3 genes.
The model file names no subsystems; reactions are grouped by the subsystem or pathway that their identifiers have in BiGG, VMH, KEGG or MetaCyc, so a group may be only a fragment of its pathway.

reaction | equation | compartment | EC | gene rule | PMID
Aminomethyltransferase | 5-Formyltetrahydrofolate + H+ → H2O + 5,10-Methenyltetrahydrofolate | cytosol | 2.1.2.10 | Sphingobium_AP49_pacbio_PROKKA_01657 or Sphingobium_AP49_pacbio_PROKKA_03188 | -
Methenyltetrahydrofolate cyclohydrolase | H2O + 5,10-Methenyltetrahydrofolate ⇌ 10-Formyltetrahydrofolate + H+ | cytosol | 1.5.1.15, 3.5.4.9 | Sphingobium_AP49_pacbio_PROKKA_03241 | -
Methenyltetrahydrofolate cyclohydrolase | H2O + 5,10-Methenyltetrahydrofolate → 10-Formyltetrahydrofolate + H+ | cytosol | 1.5.1.15, 3.5.4.9 | - | -
Methylenetetrahydrofolate dehydrogenase (NADP) | 5,10-Methylenetetrahydrofolate + NADP+ ⇌ 5,10-Methenyltetrahydrofolate + NADPH | cytosol | 1.5.1.5 | Sphingobium_AP49_pacbio_PROKKA_03241 | -
Formimidoyltransferase cyclodeaminase reversible | 5-Formiminotetrahydrofolate + 2 H+ → 5,10-Methenyltetrahydrofolate + Ammonium | cytosol | 4.3.1.4 | - | -

Subsystem: Folate Metabolism